One subsystem of AGORA2 Salmonella enterica subsp enterica serovar Newport str CVM 19449, a genome-scale metabolic model of Salmonella enterica subsp enterica serovar Newport str CVM 19449, version 2.01: 12 reactions and 3 genes.

1. Dihydrouracil Dehydrogenase (NADP) (5,6-dihydro-fluorouracil)
   5,6-Dihydro-5-fluorouracil + Nicotinamide adenine dinucleotide phosphate <=> 5-Fluorouracil + proton + Nicotinamide adenine dinucleotide phosphate - reduced  (cytosol)
   Genes: 796736.3.2663_36.peg

2. 5-aminosalicylic acid acetylation
   5-Aminosalicylic Acid (Mesalamine) + Acetyl-CoA => N-Acetyl-5-Aminosalicylic Acid + Coenzyme A  (cytosol)
   Genes: 796736.3.854_48.peg

3. Chloramphenicol Microbiota nitroreduction, periplasmatic
   Chloramphenicol [periplasm] + proton [cytosol] + Nicotinamide adenine dinucleotide phosphate - reduced [cytosol] <=> Water [cytosol] + Nicotinamide adenine dinucleotide phosphate [cytosol] + Nitrosochloramphenicol [periplasm]

4. Cytochrome Cbb3 oxidase (Ubiquinol), periplasmatic
   4 proton [cytosol] + 0.5 O2 [cytosol] + Ubiquinol-8 [cytosol] => Water [cytosol] + 4 proton [periplasm] + Ubiquinone-8 [cytosol]

5. Clonazepam Microbiota nitroreduction, periplasmatic
   Clonazepam [periplasm] + 3 proton [cytosol] + 3 Nicotinamide adenine dinucleotide phosphate - reduced [cytosol] <=> 7-Aminoclonazepam [periplasm] + 2 Water [cytosol] + 3 Nicotinamide adenine dinucleotide phosphate [cytosol]

6. Cytosine Deaminase (5-Fluorocytosine)
   5-Fluorocytosine + Water + proton => 5-Fluorouracil + Ammonium  (cytosol)
   Genes: 796736.3.3046.peg

7. H+/K+ Gastric/Non-Gastric P-ATPase And ABC ATPase, periplasmatic, EC 3.6.3.10, 3.6.3.12
   ATP [cytosol] + Water [cytosol] + potassium [periplasm] => ADP [cytosol] + proton [periplasm] + potassium [cytosol] + hydrogenphosphate [cytosol]

8. 5-aminosalicylic acid acetylation
   Acetyl-CoA + Isoniazid <=> N-Acetylisoniazid + Coenzyme A  (cytosol)
   Genes: 796736.3.854_48.peg

9. Nitrazepam Microbiota nitroreduction, periplasmatic
   3 proton [periplasm] + 3 Nicotinamide adenine dinucleotide phosphate - reduced [cytosol] + Nitrazepam, Benzalin, Neozepam [periplasm] <=> 7-Amino Nitrozepam [periplasm] + 2 Water [periplasm] + 3 Nicotinamide adenine dinucleotide phosphate [cytosol]

10. Selenate reductase (2-demethylmenaquinone), periplasmatic
   2-Demethylmenaquinol 8 [cytosol] + selenate [periplasm] => 2-Demethylmenaquinone 8 [cytosol] + Water [periplasm] + selenite [periplasm]

11. Selenate reductase (Menaquinol), periplasmatic
   Menaquinol 8 [cytosol] + selenate [periplasm] => Water [periplasm] + Menaquinone 8 [cytosol] + selenite [periplasm]

12. NAD(P) transhydrogenase, periplasmatic, EC 1.6.1.1
   2 proton [periplasm] + Nicotinamide adenine dinucleotide - reduced [cytosol] + Nicotinamide adenine dinucleotide phosphate [cytosol] => 2 proton [cytosol] + Nicotinamide adenine dinucleotide [cytosol] + Nicotinamide adenine dinucleotide phosphate - reduced [cytosol]

Subsystem: Drug metabolism